# Inositol phosphate metabolism - Streptomyces sp. 11-1-2
KEGG pathway strq00562
Organism: Streptomyces sp. 11-1-2 (Prokaryotes > Bacteria > Actinomycetota > Streptomyces)
The steps and any description are KEGG's general ones. This genome's genes are matched to them by orthology.
Only part of this genome's gene assignments is listed here.
Class: Metabolism > Carbohydrate metabolism

Reactions
2-Deoxy-5-keto-D-gluconic acid => 2-Deoxy-5-keto-D-gluconic acid 6-phosphate. 2-Deoxy-5-keto-D-gluconic acid + ATP <=> 2-Deoxy-5-keto-D-gluconic acid 6-phosphate + ADP (R05661, EC 2.7.1.92). Catalysed by 5-dehydro-2-deoxygluconokinase: iolC (CGL27_18265).
3-Oxopropanoate => Acetyl-CoA. 3-Oxopropanoate + CoA + NAD+ <=> Acetyl-CoA + CO2 + NADH + H+ (R00705, EC 1.2.1.18, 1.2.1.27). Catalysed by malonate-semialdehyde dehydrogenase (acetylating) / methylmalonate-semialdehyde dehydrogenase: mmsA (CGL27_18245).
3-Oxopropanoate => Acetyl-CoA. 3-Oxopropanoate + CoA + NADP+ <=> Acetyl-CoA + CO2 + NADPH + H+ (R00706, EC 1.2.1.18). Catalysed by malonate-semialdehyde dehydrogenase (acetylating) / methylmalonate-semialdehyde dehydrogenase: mmsA.
